Pathway: Carbon metabolism - Mycoplasma anseris
KEGG pathway mane01200
Organism: Mycoplasma anseris (Prokaryotes > Bacteria > Mycoplasmatota > Metamycoplasma)
Derived from the reference map by orthology, which does not show that the pathway is active here.
Only part of this genome's gene assignments is listed here.
Class: Pathway map

[Glycolysis, core module involving three-carbon compounds (module M00002, complete in this genome)]
(1) Glycerone phosphate <=> D-Glyceraldehyde 3-phosphate. D-Glyceraldehyde 3-phosphate <=> Glycerone phosphate (R01015, EC 5.3.1.1). Catalysed by triosephosphate isomerase (TIM): DP065_01555.
(2) D-Glyceraldehyde 3-phosphate <=> 3-Phospho-D-glyceroyl phosphate. D-Glyceraldehyde 3-phosphate + Orthophosphate + NAD+ <=> 3-Phospho-D-glyceroyl phosphate + NADH + H+ (R01061, EC 1.2.1.12). Catalysed by glyceraldehyde 3-phosphate dehydrogenase (phosphorylating): gap (DP065_01965).
(3) 3-Phospho-D-glyceroyl phosphate <=> 3-Phospho-D-glycerate. ATP + 3-Phospho-D-glycerate <=> ADP + 3-Phospho-D-glyceroyl phosphate (R01512, EC 2.7.2.3). Catalysed by phosphoglycerate kinase: pgk (DP065_01025).
(4) 3-Phospho-D-glycerate <=> 2-Phospho-D-glycerate. Reaction R01518.
(5) 2-Phospho-D-glycerate <=> Phosphoenolpyruvate. Reaction R00658.
(6) Phosphoenolpyruvate => Pyruvate. ATP + Pyruvate <=> ADP + Phosphoenolpyruvate (R00200, EC 2.7.1.40). Catalysed by pyruvate kinase: pyk (DP065_01280).

[Further reactions]
  D-Ribose 5-phosphate <=> D-Ribulose 5-phosphate (R01056, EC 5.3.1.6). Catalysed by ribose 5-phosphate isomerase B: DP065_01685.
  D-Fructose 6-phosphate => D-Fructose 1,6-bisphosphate. ATP + D-Fructose 6-phosphate <=> ADP + D-Fructose 1,6-bisphosphate (R00756, EC 2.7.1.11). Catalysed by 6-phosphofructokinase 1: DP065_01285.
  Glycine => L-Serine. 5,10-Methylenetetrahydrofolate + Glycine + H2O <=> Tetrahydrofolate + L-Serine (R00945, EC 2.1.2.1). Catalysed by glycine hydroxymethyltransferase: glyA (DP065_01525).
  Acetate <=> Acetyl phosphate. ATP + Acetate <=> ADP + Acetyl phosphate (R00315, EC 2.7.2.1). Catalysed by acetate kinase: DP065_02365.

[Modules complete in this genome]
  Glycolysis, core module involving three-carbon compounds (M00002)
